One subsystem of Solanum_tuberosum_SEED_model (dengxiao01/model_contorl), a genome-scale metabolic model of Solanum tuberosum: 12 reactions and 9 genes.
The model file names no subsystems; reactions are grouped by the subsystem or pathway that their identifiers have in BiGG, VMH, KEGG or MetaCyc, so a group may be only a fragment of its pathway.

- O-(S-3R-hydroxyhexadecanoylpantetheine-4'-phosphoryl)-L-serine residue <=> H2O + H+ + (2E)-Hexadecenoyl-[acp] in the stroma_0. (3R)-3-hydroxypalmitoyl-[acyl-carrier protein] hydro-lyase (hexadec-2-enoyl-[acyl-carrier protein]-forming) (EC 4.2.1.61), encoded by PGSC0003DMT400032718.
- NADH + H+ + (2E)-Hexadecenoyl-[acp] <=> NAD + Palmitoyl-ACP in the stroma_0. trans hexadecenoyl acp reductase d0 (EC 1.3.1.9), encoded by PGSC0003DMT400029759 or PGSC0003DMT400081904.
- H2O + Palmitoyl-ACP <=> Palmitate + ACP in the stroma_0. fatty-acyl-ACP hydrolase (EC 3.1.2.14), encoded by unknown gene.
- Malonyl-acyl-carrierprotein- + Myristoyl-ACP <=> CO2 + 3-oxohexadecanoyl-acp + ACP in the stroma_0. 3-oxo-palmitoyl-[acyl-carrier protein] synthase (EC 2.3.1.41), encoded by PGSC0003DMT400021424 or PGSC0003DMT400031967.
- NADP + O-(S-3R-hydroxyhexadecanoylpantetheine-4'-phosphoryl)-L-serine residue <=> NADPH + H+ + 3-oxohexadecanoyl-acp in the stroma_0. 3-oxo-palmitoyl-[acyl-carrier protein] reductase (EC 1.1.1.100), encoded by PGSC0003DMT400045027 or PGSC0003DMT400069374.
- 2 H+ + Malonyl-CoA + Palmitoyl-ACP <=> CoA + CO2 + 3-Oxostearoyl-[acp] in the stroma_0. 3-oxo-stearoyl-[acyl-carrier protein] synthase (EC 2.3.1.41), encoded by (PGSC0003DMT400021424 or PGSC0003DMT400031967) or (PGSC0003DMT400035344 or PGSC0003DMT400058923).
- (R)-3-Hydroxydecanoyl-[acyl-carrier protein] <=> H2O + O-(S-2E-decenoylpantetheine-4'-phosphoryl)-L-serine residue in the stroma_0. beta hydroxydecanoyl thioester dehydrase d0 (EC 4.2.1.60), encoded by PGSC0003DMT400032718.
- NAD + Decanoyl-ACP <=> NADH + H+ + O-(S-2E-decenoylpantetheine-4'-phosphoryl)-L-serine residue in the stroma_0. trans-delta2-decenoyl-[acp]-reductase (EC 1.3.1.9), encoded by PGSC0003DMT400029759 or PGSC0003DMT400081904.
- NADPH + H+ + Acetoacetyl-ACP <=> NADP + Beta-3-hydroxybutyryl-ACPs in the stroma_0. acetoacetyl-[acyl-carrier protein] reductase (EC 1.1.1.100), encoded by PGSC0003DMT400045027 or PGSC0003DMT400069374.
- NADP + 3-Hydroxy-octanoyl-ACPs <=> NADPH + H+ + 3-oxooctanoyl-acp in the stroma_0. 3-oxo-octanoyl-[acyl-carrier protein] reductase (EC 1.1.1.100), encoded by PGSC0003DMT400045027 or PGSC0003DMT400069374.
- NADH + H+ + Crotonyl-ACPs <=> NAD + Butyryl-ACP in the stroma_0. crotonyl-[acp] reductase (EC 1.3.1.9), encoded by PGSC0003DMT400029759 or PGSC0003DMT400081904.
- NAD + Myristoyl-ACP <=> NADH + 2 H+ + (2E)-Tetradecenoyl-[acp] in the stroma_0. trans tetradec 2 enoyl acp reductase d0 (EC 1.3.1.9), encoded by PGSC0003DMT400029759 or PGSC0003DMT400081904.

Subsystem: superpathway of fatty acid biosynthesis II (plant)